AGORA2 Brevibacillus agri 5 2: Vitamin B12 metabolism
Organism: Brevibacillus agri 5 2
32 reactions and 24 genes.

1. Cobinamide adenyltransferase, EC 2.5.1.17
   ATP + Cobinamide + proton ⇌ Adenosyl cobinamide + triphosphate(5-)  (cytosol)
   Genes: g.240096.CDS.4684

2. Adenosyl cobinamide kinase, EC 2.7.1.156
   Adenosyl cobinamide + ATP → Adenosyl cobinamide phosphate + ADP + proton  (cytosol)
   Genes: g.240096.CDS.4596 or g.240096.CDS.3609

3. Adenosyl cobinamide phosphate guanyltransferase, EC 2.7.1.156
   Adenosyl cobinamide phosphate + GTP + proton → Adenosine-GDP-cobinamide + Diphosphate  (cytosol)
   Genes: g.240096.CDS.4596 or g.240096.CDS.3609

4. Adenosylcobalamin 5-phosphate synthase, EC 3.1.3.73
   Adenosine-GDP-cobinamide + N1-(alpha-D-ribosyl)-5,6-dimethylbenzimidazole → Adenosylcobalamin + GMP + proton  (cytosol)
   Genes: g.240096.CDS.4225

5. Adenosyl cobinamide kinase (GTP), EC 2.7.1.156
   Adenosyl cobinamide + GTP → Adenosyl cobinamide phosphate + GDP + proton  (cytosol)
   Genes: g.240096.CDS.4596 or g.240096.CDS.3609

6. Oxygen Independent coproporphyrinogen-III oxidase, EC 1.3.99.22
   2 S-Adenosyl-L-methionine + Coproporphyrinogen III → 2 Carbon dioxide + 2 5-Deoxyadenosine + 2 L-methionine + Protoporphyrinogen IX  (cytosol)
   Genes: g.240096.CDS.3583

7. precorrin-3B C17-methyltransferase, EC 2.1.1.131
   S-Adenosyl-L-methionine + Precorrin 3B → S-Adenosyl-L-homocysteine + 3 proton + Precorrin 4  (cytosol)
   Genes: g.240096.CDS.4859

8. S adenosyl L methionine precorrin 1 C methyltransferase
   S-Adenosyl-L-methionine + Precorrin 1 ⇌ S-Adenosyl-L-homocysteine + dihydrosirohydrochlorin  (cytosol)
   Genes: g.240096.CDS.3958 or g.240096.CDS.656 or g.240096.CDS.3152

9. S adenosyl L methionine uroporphyrinogen III C methyltransferase
   S-Adenosyl-L-methionine + Uroporphyrinogen III ⇌ S-Adenosyl-L-homocysteine + proton + Precorrin 1  (cytosol)
   Genes: g.240096.CDS.3958 or g.240096.CDS.656 or g.240096.CDS.3152

10. precorrin-2 C20-methyltransferase, EC 2.1.1.130
   S-Adenosyl-L-methionine + dihydrosirohydrochlorin → S-Adenosyl-L-homocysteine + proton + Precorrin 3 A  (cytosol)
   Genes: g.240096.CDS.4194

11. precorrin-4 C11-methyltransferase, EC 2.1.1.133
   S-Adenosyl-L-methionine + Precorrin 4 → S-Adenosyl-L-homocysteine + proton + Precorrin 5  (cytosol)
   Genes: g.240096.CDS.4020

12. precorrin-6A reductase, EC 1.3.1.54
   proton + Nicotinamide adenine dinucleotide phosphate - reduced + Precorrin 6A → Nicotinamide adenine dinucleotide phosphate + Precorrin 6B  (cytosol)
   Genes: g.240096.CDS.4751

13. precorrin-6Y C5,15-methyltransferase (decarboxylating), EC 2.1.1.132
   2 S-Adenosyl-L-methionine + Precorrin 6B → 2 S-Adenosyl-L-homocysteine + Carbon dioxide + 2 proton + Precorrin 8  (cytosol)
   Genes: g.240096.CDS.4554 or g.240096.CDS.4554

14. precorrin-8X methylmutase, EC 5.4.1.2
   proton + Precorrin 8 → Hydrogenobyrinate  (cytosol)
   Genes: g.240096.CDS.4625

15. Hydrogenobyrinate  <=> Hydrogenobyrinate a,c diamide, EC 6.3.5.9, 6.3.5.11
   2 ATP + 2 L-glutamine + Water + Hydrogenobyrinate → 2 ADP + 2 L-glutamate + proton + Hydrogenobyrinate a,c diamide + Diphosphate  (cytosol)
   Genes: g.240096.CDS.4110

16. alpha-ribazole 5-phosphate phosphatase, EC 3.1.3.-
   N1-(5-Phospho-alpha-D-ribosyl)-5,6-dimethylbenzimidazole + Water → hydrogenphosphate + N1-(alpha-D-ribosyl)-5,6-dimethylbenzimidazole  (cytosol)
   Genes: g.240096.CDS.3973

17. sirohydrochlorin cobaltochelatase, irreversible, EC 4.99.1.3
   Co2+ + sirohydrochlorin → cobalt-precorrin 2 + proton  (cytosol)
   Genes: g.240096.CDS.4694

18. precorrin-2 C20-methyltransferase, EC 2.1.1.130
   S-Adenosyl-L-methionine + cobalt-precorrin 2 → S-Adenosyl-L-homocysteine + cobalt-precorrin 3 + proton  (cytosol)
   Genes: g.240096.CDS.4194

19. precorrin-3B C17-methyltransferase, EC 2.1.1.131
   S-Adenosyl-L-methionine + cobalt-precorrin 3 → S-Adenosyl-L-homocysteine + cobalt-precorrin 4  (cytosol)
   Genes: g.240096.CDS.4859

20. precorrin-4 C11-methyltransferase, EC 2.1.1.133
   S-Adenosyl-L-methionine + cobalt-precorrin 4 → S-Adenosyl-L-homocysteine + cobalt-precorrin 5 + proton  (cytosol)
   Genes: g.240096.CDS.4020

21. Precorrin-5 C1-methyltransferase, step 1
   cobalt-precorrin 5 + Water → Acetaldehyde + Cobalt-precorrin-5b + proton  (cytosol)
   Genes: g.240096.CDS.3992 or g.240096.CDS.1868

22. Precorrin-5 C1-methyltransferase, step 2
   S-Adenosyl-L-methionine + Cobalt-precorrin-5b → S-Adenosyl-L-homocysteine + cobalt-precorrin 6  (cytosol)
   Genes: g.240096.CDS.4421

23. precorrin-6A reductase, EC 1.3.1.54
   cobalt-precorrin 6 + proton + Nicotinamide adenine dinucleotide phosphate - reduced → cobalt-dihydro-precorrin 6 + Nicotinamide adenine dinucleotide phosphate  (cytosol)
   Genes: g.240096.CDS.4751

24. precorrin-6Y C5,15-methyltransferase (decarboxylating), EC 2.1.1.132
   2 S-Adenosyl-L-methionine + cobalt-dihydro-precorrin 6 → 2 S-Adenosyl-L-homocysteine + Carbon dioxide + cobalt-precorrin 8 + proton  (cytosol)
   Genes: g.240096.CDS.4554

25. precorrin-8X methylmutase, EC 5.4.1.2
   cobalt-precorrin 8 ⇌ Cobyrinate  (cytosol)
   Genes: g.240096.CDS.4625

26. Cob(II)yrinate a,c-diamide synthase (glutamine-hydrolysing), EC 6.3.1.-
   2 ATP + Cobyrinate + 2 L-glutamine + Water → 2 ADP + Cob(II)yrinate a,c diamide + 2 L-glutamate + proton + Diphosphate  (cytosol)
   Genes: g.240096.CDS.4110

27. cob(II)yrinic acid a,c-diamide reductase, EC 1.16.8.1
   2 Cob(II)yrinate a,c diamide + Nicotinamide adenine dinucleotide - reduced → 2 Cob(I)yrinate a,c diamide + proton + Nicotinamide adenine dinucleotide  (cytosol)
   Genes: g.240096.CDS.869

28. cob(I)yrinic acid a,c-diamide adenosyltransferase, EC 2.5.1.17
   ATP + Cob(I)yrinate a,c diamide + proton → Adenosyl cobyrinate diamide + triphosphate(5-)  (cytosol)
   Genes: g.240096.CDS.4684

29. adenosylcobyric acid synthase (glutamine-hydrolysing), EC 6.3.5.10
   Adenosyl cobyrinate diamide + 4 ATP + 4 L-glutamine + 4 Water → adenosyl-cobyric acid + 4 ADP + 4 L-glutamate + 4 proton + 4 hydrogenphosphate  (cytosol)
   Genes: g.240096.CDS.4514

30. adenosylcobinamide-phosphate synthase, EC 6.3.1.10
   adenosyl-cobyric acid + 1-Aminopropan-2-ol + ATP → Adenosyl cobinamide + ADP + proton + hydrogenphosphate  (cytosol)
   Genes: g.240096.CDS.3980

31. adenosylcobinamide-phosphate synthase, EC 6.3.1.10
   adenosyl-cobyric acid + D-1-Aminopropan-2-ol O-phosphate + ATP → Adenosyl cobinamide phosphate + ADP + proton + hydrogenphosphate  (cytosol)
   Genes: g.240096.CDS.3980

32. threonine-phosphate decarboxylase, EC 4.1.1.81
   proton + L-Threonine O-3-phosphate → D-1-Aminopropan-2-ol O-phosphate + Carbon dioxide  (cytosol)
   Genes: g.240096.CDS.4482